One subsystem of AGORA2 Helicobacter pylori NQ4060, a genome-scale metabolic model of Helicobacter pylori NQ4060, version 2.01: 11 reactions and 6 genes.
Reactions are grouped by the subsystem they have in other AGORA2 strains.

1. adenylsuccinate lyase, EC 4.3.2.2
   N6-(1,2-Dicarboxyethyl)-AMP <-> AMP + Fumarate  (cytoplasm)
   Genes: WP_000893803.1 or HPNQ4060_RS00825 or HPNQ4060_RS00825 or WP_000893803.1

2. adenylosuccinate lyase, EC 4.3.2.2
   (S)-2-[5-Amino-1-(5-phospho-D-ribosyl)imidazole-4-carboxamido]succinate <-> 5-Amino-1-(5-Phospho-D-ribosyl)imidazole-4-carboxamide + Fumarate  (cytoplasm)
   Genes: WP_000893803.1 or HPNQ4060_RS00825 or WP_000893803.1 or HPNQ4060_RS00825

3. Phosphoribosylaminoimidazolecarboxamide Formyltransferase, EC 2.1.2.3
   10-Formyltetrahydrofolate + 5-Amino-1-(5-Phospho-D-ribosyl)imidazole-4-carboxamide <-> 5-Formamido-1-(5-phospho-D-ribosyl)imidazole-4-carboxamide + 5,6,7,8-Tetrahydrofolate  (cytoplasm)

4. IMP Cyclohydrolase, EC 2.1.2.3, 3.5.4.10
   Water + IMP <-> 5-Formamido-1-(5-phospho-D-ribosyl)imidazole-4-carboxamide  (cytoplasm)

5. Glutamine Phosphoribosyldiphosphate Amidotransferase, EC 2.4.2.14
   L-glutamine + Water + 5-Phospho-alpha-D-ribose 1-diphosphate -> L-glutamate + Diphosphate + 5-Phospho-beta-D-ribosylamine  (cytoplasm)
   Genes: HPNQ4060_RS02640 or WP_000651789.1

6. phosphoribosylglycinamide synthetase, EC 6.3.4.13
   ATP + Glycine + 5-Phospho-beta-D-ribosylamine -> ADP + N1-(5-Phospho-D-ribosyl)glycinamide + proton + hydrogenphosphate  (cytoplasm)
   Genes: 981218.3.745.peg

7. phosphoribosylglycinamide formyltransferase, irreversible, EC 2.1.2.2
   10-Formyltetrahydrofolate + N1-(5-Phospho-D-ribosyl)glycinamide -> N2-Formyl-N1-(5-phospho-D-ribosyl)glycinamide + proton + 5,6,7,8-Tetrahydrofolate  (cytoplasm)

8. Phosphoribosylformylglycinamidine Synthase, EC 6.3.5.3
   ATP + N2-Formyl-N1-(5-phospho-D-ribosyl)glycinamide + L-glutamine + Water -> ADP + 2-(Formamido)-N1-(5-phospho-D-ribosyl)acetamidine + L-glutamate + proton + hydrogenphosphate  (cytoplasm)

9. phosphoribosylaminoimidazole synthase, EC 6.3.3.1
   ATP + 2-(Formamido)-N1-(5-phospho-D-ribosyl)acetamidine -> ADP + 5-amino-1-(5-phospho-D-ribosyl)imidazole + 2 proton + hydrogenphosphate  (cytoplasm)
   Genes: 981218.3.153_11.peg

10. Phosphoribosylaminoimidazole carboxylase, EC 4.1.1.21
   5-amino-1-(5-phospho-D-ribosyl)imidazole + ATP + Bicarbonate -> 5-amino-1-(5-phospho-D-ribosyl)imidazole-4-carboxylate + ADP + proton + hydrogenphosphate  (cytoplasm)

11. phosphoribosylaminoimidazolesuccinocarboxamide synthase, EC 6.3.2.6
   5-amino-1-(5-phospho-D-ribosyl)imidazole-4-carboxylate + L-aspartate + ATP -> (S)-2-[5-Amino-1-(5-phospho-D-ribosyl)imidazole-4-carboxamido]succinate + ADP + proton + hydrogenphosphate  (cytoplasm)

Genes: WP_000893803.1, HPNQ4060_RS00825, HPNQ4060_RS02640, WP_000651789.1, 981218.3.745.peg, 981218.3.153_11.peg

Subsystem: Purine synthesis